Path2Models BMID000000142197: Glycerolipid metabolism
Organism: Helicobacter pylori OK113
4 reactions and 4 genes.
The model assigns no subsystems; reactions are grouped by the KEGG pathway of their KEGG reaction, so a group may be only a fragment of its pathway. Arrows are two-way because the pipeline did not curate directions.

1. acyl-CoA:1-acyl-sn-glycerol-3-phosphate 2-O-acyltransferase, EC 2.3.1.51
   a 1,2-diacylglycerol-3-phosphate + CoA <=> 1-acyl-sn-glycerol 3-phosphate + acyl-CoA  (intracellular)
   Genes: HPOK113_0050

2. acyl-CoA:sn-glycerol-3-phosphate 1-O-acyltransferase, EC 2.3.1.15
   CoA + 1-acyl-sn-glycerol 3-phosphate <=> acyl-CoA + sn-glycerol 3-phosphate(2-)  (intracellular)
   Genes: HPOK113_0209 or HPOK113_1423

3. ATP:1,2-diacylglycerol 3-phosphotransferase, EC 2.7.1.107
   H(+) + a 1,2-diacylglycerol-3-phosphate + ADP <=> ATP + 1,2-diacyl-sn-glycerol  (intracellular)
   Genes: HPOK113_0711

4. 1,2-diacyl-sn-glycerol 3-phosphate phosphohydrolase, EC 3.1.3.4, 3.1.3.81
   1,2-diacyl-sn-glycerol + phosphate <=> a 1,2-diacylglycerol-3-phosphate + H2O  (intracellular)
   Genes: HPOK113_0711